# Phosphatidylethanolamine Biosynthesis PE(20:2(11Z,14Z)/16:0) (SMP0015464, PW016336)

Organism: Homo sapiens
Category: Metabolite Pathway / Metabolic

## Summary
Phosphatidylethanolamines (PE) are a class of phospholipids that incorporate a phosphoric acid headgroup into a diacylglycerol backbone. They are the second most abundant phospholipid in eukaryotic cell membranes, and contrary to phosphatidylcholine, it is concentrated with phosphatidylserine in the cell membrane's inner leaflet. In Homo sapiens, there exist two phosphatidylethanolamine biosynthesis pathways. In the visualization, all enzymes that are dark green in colour are membrane-localized. The first pathway synthesizes phosphatidylethanolamine from ethanolamine via the Kennedy pathway. First, the cytosol-localized enzyme choline/ethanolamine kinase catalyzes the conversion of choline into phosphocholine. Second, choline-phosphate cytidylyltransferase, localized to the endoplasmic reticulum membrane, catalyzes the conversion of phosphocholine to CDP-choline. Last, choline/ethanolaminephosphotransferase catalyzes phosphatidylcholine biosynthesis from CDP-choline. It requires either magnesium or manganese ions as cofactors. Phosphatidylethanolamine is also synthesized from phosphatidylserine at the mitochondrial inner membrane by phosphatidylserine decarboxylase. Phosphatidylserine, itself, is synthesized using a base-exchange reaction with phosphatidylcholine. This reaction is catalyzed by phosphatidylserine synthase which is located in the endoplasmic reticulum membrane.

## Reactions
1. PC(20:2(11Z,14Z)/16:0) + L-Serine => PS(20:2(11Z,14Z)/16:0) + Choline; catalyst: Phosphatidylserine synthase 1 (PTDSS1); EC 2.7.8.-
2. PS(20:2(11Z,14Z)/16:0) => PE(20:2(11Z,14Z)/16:0) + Carbon dioxide; catalyst: Phosphatidylserine decarboxylase proenzyme (PISD)
3. Ethanolamine + Adenosine triphosphate => Adenosine diphosphate + Hydrogen Ion + O-Phosphoethanolamine; catalyst: Choline kinase alpha (CHKA); EC 2.7.1.82
4. Cytidine triphosphate + O-Phosphoethanolamine => CDP-Ethanolamine + Pyrophosphate; catalyst: Ethanolamine-phosphate cytidylyltransferase (PCYT2); EC 2.7.7.14
5. CDP-Ethanolamine + DG(20:2(11Z,14Z)/16:0/0:0) => Cytidine monophosphate + PE(20:2(11Z,14Z)/16:0); catalyst: Choline/ethanolaminephosphotransferase 1 (CEPT1)

## Linked pathways
Phosphatidylcholine Biosynthesis via PC(20:2(11Z,14Z)/16:0)

## Proteins
Phosphatidylserine synthase 1 (PTDSS1, P48651); Phosphatidylserine decarboxylase proenzyme (PISD, Q9UG56); Ethanolamine-phosphate cytidylyltransferase (PCYT2, Q99447); Choline/ethanolaminephosphotransferase 1 (CEPT1, Q9Y6K0); Choline kinase alpha (CHKA, P35790)

## Metabolites
Adenosine diphosphate; Adenosine triphosphate; CDP-Ethanolamine; Carbon dioxide; Choline; Cytidine monophosphate; Cytidine triphosphate; DG(20:2(11Z,14Z)/16:0/0:0); Ethanolamine; Hydrogen Ion; L-Serine; O-Phosphoethanolamine; PC(20:2(11Z,14Z)/16:0); PE(20:2(11Z,14Z)/16:0); PS(20:2(11Z,14Z)/16:0); Pyrophosphate

## References
PMID 22791820, PMID 10893425, PMID 19915674, PMID 1618328, PMID 16554811, PMID 15489334, PMID 9083101, PMID 14702039